Galactose metabolism in Levilactobacillus brevis
Subsystem of Lactobacillus brevis strain ZG1 (Tjmoutinho/Lactobacillus), a genome-scale metabolic model of Levilactobacillus brevis. It holds 13 reactions and 9 genes.
The model file names no subsystems; reactions are grouped by the subsystem or pathway that their identifiers have in BiGG, VMH, KEGG or MetaCyc, so a group may be only a fragment of its pathway.

reaction | equation | compartment | EC | gene rule | PMID
UDPglucose 4-epimerase | UDP-glucose <=> UDP-galactose | cytosol | 5.1.3.2 | 1580_._170_._peg_._26 | -
UTP:alpha-D-galactose-1-phosphate uridylyltransferase | UTP + D-Galactose 1-phosphate <=> PPi + UDP-galactose | cytosol | 2.7.7.10 | 1580_._170_._peg_._25 | -
D-Galactose 6-phosphate ketol-isomerase | 6-Phospho-D-galactose <=> D-Tagatose 6-phosphate | cytosol | 5.3.1.26 | 1580_._170_._peg_._551 | -
UTP:D-Tagatose 6-phosphate 1-phosphotransferase | UTP + D-Tagatose 6-phosphate <=> UDP + H+ + D-Tagatose 1,6-biphosphate | cytosol | 2.7.1.11 | 1580_._170_._peg_._2378 or 1580_._170_._peg_._579 | -
CTP:D-Tagatose 6-phosphate 1-phosphotransferase | CTP + D-Tagatose 6-phosphate <=> H+ + CDP + D-Tagatose 1,6-biphosphate | cytosol | 2.7.1.11 | 1580_._170_._peg_._2378 or 1580_._170_._peg_._579 | -
ATP:D-tagatose-6-phosphate 1-phosphotransferase | ATP + D-Tagatose 6-phosphate <=> ADP + H+ + D-Tagatose 1,6-biphosphate | cytosol | 2.7.1.11, 2.7.1.144, 2.7.1.56 | (1580_._170_._peg_._2378 or 1580_._170_._peg_._579) or 1580_._170_._peg_._27 | -
ITP:D-Tagatose 6-phosphate 1-phosphotransferase | ITP + D-Tagatose 6-phosphate <=> H+ + IDP + D-Tagatose 1,6-biphosphate | cytosol | 2.7.1.11 | 1580_._170_._peg_._2378 or 1580_._170_._peg_._579 | -
a-galactosidase (stachyose) | H2O + Stachyose => Galactose + Melitose | cytosol | 3.2.1.22 | 1580_._170_._peg_._1214 or 1580_._170_._peg_._534 | -
melibiose galactohydrolase | H2O + Melibiose <=> D-Glucose + Galactose | cytosol | 3.2.1.22 | 1580_._170_._peg_._1214 or 1580_._170_._peg_._534 | -
ATP:D-galactose 1-phosphotransferase | ATP + Galactose <=> ADP + H+ + D-Galactose 1-phosphate | cytosol | 2.7.1.6 | 1580_._170_._peg_._27 | -
Raffinose galactohydrolase | H2O + Melitose => Sucrose + Galactose | cytosol | 3.2.1.22 | 1580_._170_._peg_._1214 or 1580_._170_._peg_._534 | -
sucrose glucohydrolase | H2O + Sucrose => D-Glucose + D-Fructose | cytosol | 3.2.1.10, 3.2.1.20, 3.2.1.48 | 1580_._170_._peg_._302 | -
rxn03838 | H2O + Manninotriose => Galactose + Melibiose | cytosol | 3.2.1.22 | 1580_._170_._peg_._1214 or 1580_._170_._peg_._534 | -